One subsystem of AGORA2 Lactobacillus acidophilus ATCC 4796, a genome-scale metabolic model of Lactobacillus acidophilus ATCC 4796, version 2.01: 4 reactions and 7 genes.
Reactions are grouped by the subsystem they have in other AGORA2 strains.

- Adenine + 5-Phospho-alpha-D-ribose 1-diphosphate => AMP + Diphosphate in the cytoplasm. Adenine Phosphoribosyltransferase (EC 2.4.2.7, 2.4.2.8), encoded by 525306.3.peg.1308 or 525306.3.peg.942.
- Guanine + 5-Phospho-alpha-D-ribose 1-diphosphate => GMP + Diphosphate in the cytoplasm. Guanine Phosphoribosyltransferase (EC 2.4.2.22, 2.4.2.7, 2.4.2.8), encoded by 525306.3.peg.296 or 525306.3.peg.711.
- Hypoxanthine + 5-Phospho-alpha-D-ribose 1-diphosphate => IMP + Diphosphate in the cytoplasm. Hypoxanthine Phosphoribosyltransferase (Hypoxanthine) (EC 2.4.2.8), encoded by 525306.3.peg.296 or 525306.3.peg.711.
- 5-Phospho-alpha-D-ribose 1-diphosphate + uracil => Diphosphate + UMP in the cytoplasm. uracil phosphoribosyltransferase (EC 2.4.2.9), encoded by 525306.3.peg.1074 or 525306.3.peg.248 or 525306.3.peg.444.

Subsystem: Nucleotide salvage pathway